Biosynthesis of nucleotide sugars - Pseudomonas chlororaphis subsp. piscium
KEGG pathway pchp01250
Organism: Pseudomonas chlororaphis subsp. piscium (Prokaryotes > Bacteria > other Gammaproteobacteria > Pseudomonas)
Derived from the reference map by orthology, which does not show that the pathway is active here.
Only part of this genome's gene assignments is listed here.
Class: Pathway map

UDP-MurNAc biosynthesis, Fru-6P => UDP-MurNAc (module M00995, complete in this genome):
1. D-Fructose 6-phosphate => D-Glucosamine 6-phosphate. Reaction R00768.
2. D-Glucosamine 6-phosphate => alpha-D-Glucosamine 1-phosphate. alpha-D-Glucosamine 1-phosphate <=> D-Glucosamine 6-phosphate (R02060, EC 5.4.2.10). Catalysed by phosphoglucosamine mutase: C4K32_0884.
3. alpha-D-Glucosamine 1-phosphate => N-Acetyl-alpha-D-glucosamine 1-phosphate. Acetyl-CoA + alpha-D-Glucosamine 1-phosphate <=> CoA + N-Acetyl-alpha-D-glucosamine 1-phosphate (R05332, EC 2.3.1.157). Catalysed by bifunctional UDP-N-acetylglucosamine pyrophosphorylase / glucosamine-1-phosphate N-acetyltransferase: C4K32_6309.
4. N-Acetyl-alpha-D-glucosamine 1-phosphate => UDP-N-acetyl-alpha-D-glucosamine. UTP + N-Acetyl-alpha-D-glucosamine 1-phosphate <=> Diphosphate + UDP-N-acetyl-alpha-D-glucosamine (R00416, EC 2.7.7.23). Catalysed by bifunctional UDP-N-acetylglucosamine pyrophosphorylase / glucosamine-1-phosphate N-acetyltransferase: C4K32_6309.
5. UDP-N-acetyl-alpha-D-glucosamine => UDP-N-acetyl-3-(1-carboxyvinyl)-D-glucosamine. Phosphoenolpyruvate + UDP-N-acetyl-alpha-D-glucosamine <=> UDP-N-acetyl-3-(1-carboxyvinyl)-D-glucosamine + Orthophosphate (R00660, EC 2.5.1.7). Catalysed by UDP-N-acetylglucosamine 1-carboxyvinyltransferase: C4K32_1011.
6. UDP-N-acetyl-3-(1-carboxyvinyl)-D-glucosamine => UDP-N-acetylmuramate. UDP-N-acetylmuramate + NAD+ <=> UDP-N-acetyl-3-(1-carboxyvinyl)-D-glucosamine + NADH + H+ (R03191, EC 1.3.1.98). Catalysed by UDP-N-acetylmuramate dehydrogenase: C4K32_1867. Alternatively: UDP-N-acetylmuramate + NADP+ <=> UDP-N-acetyl-3-(1-carboxyvinyl)-D-glucosamine + NADPH + H+ (R03192, EC 1.3.1.98). Catalysed by UDP-N-acetylmuramate dehydrogenase: C4K32_1867.

CMP-KDO biosynthesis, ribulose-5P => CMP-KDO (module M00063, complete in this genome):
1. D-Ribulose 5-phosphate => D-Arabinose 5-phosphate. D-Arabinose 5-phosphate <=> D-Ribulose 5-phosphate (R01530, EC 5.3.1.13). Catalysed by arabinose-5-phosphate isomerase: C4K32_1004.
2. D-Arabinose 5-phosphate => 3-Deoxy-D-manno-octulosonate 8-phosphate. 3-Deoxy-D-manno-octulosonate 8-phosphate + Orthophosphate <=> Phosphoenolpyruvate + D-Arabinose 5-phosphate + H2O (R03254, EC 2.5.1.55). Catalysed by 2-dehydro-3-deoxyphosphooctonate aldolase (KDO 8-P synthase): C4K32_1266.
3. 3-Deoxy-D-manno-octulosonate 8-phosphate => 3-Deoxy-D-manno-octulosonate. 3-Deoxy-D-manno-octulosonate 8-phosphate + H2O <=> 3-Deoxy-D-manno-octulosonate + Orthophosphate (R03350, EC 3.1.3.45). Catalysed by 3-deoxy-D-manno-octulosonate 8-phosphate phosphatase (KDO 8-P phosphatase): C4K32_1003.
4. 3-Deoxy-D-manno-octulosonate => CMP-3-deoxy-D-manno-octulosonate. CTP + 3-Deoxy-D-manno-octulosonate <=> Diphosphate + CMP-3-deoxy-D-manno-octulosonate (R03351, EC 2.7.7.38). Catalysed by 3-deoxy-manno-octulosonate cytidylyltransferase (CMP-KDO synthetase): C4K32_1865.

UDP-MurNAc biosynthesis, anhMurNAc => UDP-MurNAc (module M00996, complete in this genome):
1. 1,6-Anhydro-N-acetyl-beta-muramate => N-Acetylmuramic acid 6-phosphate. ATP + 1,6-Anhydro-N-acetyl-beta-muramate + H2O <=> ADP + N-Acetylmuramic acid 6-phosphate (R12755, EC 2.7.1.170). Catalysed by anhydro-N-acetylmuramic acid kinase: C4K32_5669.
2. N-Acetylmuramic acid 6-phosphate => N-Acetylmuramate. N-Acetylmuramic acid 6-phosphate + H2O <=> N-Acetylmuramate + Orthophosphate (R11785, EC 3.1.3.105). Catalysed by N-acetyl-D-muramate 6-phosphate phosphatase: C4K32_4497.
3. N-Acetylmuramate => N-Acetylmuramic acid alpha-1-phosphate. N-Acetylmuramate + ATP <=> N-Acetylmuramic acid alpha-1-phosphate + ADP (R11024, EC 2.7.1.221). Catalysed by N-acetylmuramate 1-kinase: C4K32_5698.
4. N-Acetylmuramic acid alpha-1-phosphate => UDP-N-acetylmuramate. N-Acetylmuramic acid alpha-1-phosphate + UTP <=> UDP-N-acetylmuramate + Diphosphate (R11025, EC 2.7.7.99). Catalysed by N-acetyl-alpha-D-muramate 1-phosphate uridylyltransferase: C4K32_5697.

UDP-Glc biosynthesis, Glc => UDP-Glc (module M00549, complete in this genome):
1. alpha-D-Glucose => alpha-D-Glucose 6-phosphate. ATP + alpha-D-Glucose <=> ADP + alpha-D-Glucose 6-phosphate (R01786, EC 2.7.1.2). Catalysed by glucokinase: C4K32_4808.
2. alpha-D-Glucose 6-phosphate => D-Glucose 1-phosphate. D-Glucose 1-phosphate <=> alpha-D-Glucose 6-phosphate (R00959, EC 5.4.2.2). Catalysed by phosphoglucomutase: C4K32_3358; phosphomannomutase / phosphoglucomutase: C4K32_6133.
3. D-Glucose 1-phosphate => UDP-glucose. UTP + D-Glucose 1-phosphate <=> Diphosphate + UDP-glucose (R00289, EC 2.7.7.9). Catalysed by UTP--glucose-1-phosphate uridylyltransferase: C4K32_3476.

Und-P-alpha-L-Ara4N biosynthesis, UDP-Glc => UDP-L-Ara4FN => Und-P-alpha-L-Ara4N (module M00761, complete in this genome):
1. UDP-glucose => UDP-glucuronate. Reaction R00286.
2. UDP-glucuronate => UDP-L-Ara4O. UDP-glucuronate + NAD+ <=> UDP-L-Ara4O + CO2 + NADH + H+ (R07658, EC 1.1.1.305). Catalysed by UDP-4-amino-4-deoxy-L-arabinose formyltransferase / UDP-glucuronic acid dehydrogenase (UDP-4-keto-hexauronic acid decarboxylating): C4K32_3096.
3. UDP-L-Ara4O => UDP-L-Ara4N. UDP-L-Ara4O + L-Glutamate <=> UDP-L-Ara4N + 2-Oxoglutarate (R07659, EC 2.6.1.87). Catalysed by UDP-4-amino-4-deoxy-L-arabinose-oxoglutarate aminotransferase: C4K32_3098.
4. UDP-L-Ara4N => UDP-L-Ara4FN. 10-Formyltetrahydrofolate + UDP-L-Ara4N <=> Tetrahydrofolate + UDP-L-Ara4FN (R07660, EC 2.1.2.13). Catalysed by UDP-4-amino-4-deoxy-L-arabinose formyltransferase / UDP-glucuronic acid dehydrogenase (UDP-4-keto-hexauronic acid decarboxylating): C4K32_3096.
5. UDP-L-Ara4FN => Undecaprenyl phosphate alpha-L-Ara4FN. UDP-L-Ara4FN + di-trans,poly-cis-Undecaprenyl phosphate <=> Undecaprenyl phosphate alpha-L-Ara4FN + UDP (R07661, EC 2.4.2.53). Catalysed by undecaprenyl-phosphate 4-deoxy-4-formamido-L-arabinose transferase: C4K32_3097.
6. Undecaprenyl phosphate alpha-L-Ara4FN => Undecaprenyl phosphate alpha-L-Ara4N. Undecaprenyl phosphate alpha-L-Ara4FN + H2O <=> Undecaprenyl phosphate alpha-L-Ara4N + Formate (R07662, EC 3.5.1.-). Catalysed by undecaprenyl phosphate-alpha-L-ara4FN deformylase: C4K32_3095.

GDP-Man biosynthesis, Fru-6P => GDP-Man (module M01000, complete in this genome):
1. D-Fructose 6-phosphate <=> D-Mannose 6-phosphate. D-Mannose 6-phosphate <=> D-Fructose 6-phosphate (R00772, EC 5.3.1.8). Catalysed by mannose-1-phosphate guanylyltransferase / mannose-6-phosphate isomerase: C4K32_4481.
2. D-Mannose 6-phosphate <=> D-Mannose 1-phosphate (R01818, EC 5.4.2.8). Catalysed by phosphomannomutase / phosphoglucomutase: C4K32_6133.
3. D-Mannose 1-phosphate => GDP-mannose. GTP + D-Mannose 1-phosphate <=> Diphosphate + GDP-mannose (R00885, EC 2.7.7.13). Catalysed by mannose-1-phosphate guanylyltransferase / mannose-6-phosphate isomerase: C4K32_4481.

GDP-6-deoxy-Tal biosynthesis, GDP-Man => GDP-6-deoxy-Tal (module M01019, complete in this genome):
1. GDP-mannose => GDP-4-dehydro-6-deoxy-D-mannose. GDP-mannose <=> GDP-4-dehydro-6-deoxy-D-mannose + H2O (R00888, EC 4.2.1.47). Catalysed by GDPmannose 4,6-dehydratase: C4K32_4480.
2. GDP-4-dehydro-6-deoxy-D-mannose => GDP-6-deoxy-D-talose. GDP-6-deoxy-D-talose + NAD+ <=> GDP-4-dehydro-6-deoxy-D-mannose + NADH + H+ (R03396, EC 1.1.1.135). Catalysed by GDP-6-deoxy-D-talose 4-dehydrogenase: C4K32_4479. Alternatively: GDP-6-deoxy-D-talose + NADP+ <=> GDP-4-dehydro-6-deoxy-D-mannose + NADPH + H+ (R03398, EC 1.1.1.135). Catalysed by GDP-6-deoxy-D-talose 4-dehydrogenase: C4K32_4479.

dTDP-L-Rha biosynthesis, Glc-1P => dTDP-L-Rha (module M00793, complete in this genome):
1. D-Glucose 1-phosphate => dTDP-glucose. dTTP + D-Glucose 1-phosphate <=> Diphosphate + dTDP-glucose (R02328, EC 2.7.7.24). Catalysed by glucose-1-phosphate thymidylyltransferase: C4K32_0324.
2. dTDP-glucose => dTDP-4-oxo-6-deoxy-D-glucose. dTDP-glucose <=> dTDP-4-oxo-6-deoxy-D-glucose + H2O (R06513, EC 4.2.1.46). Catalysed by dTDP-glucose 4,6-dehydratase: C4K32_0325.
3. dTDP-4-oxo-6-deoxy-D-glucose => dTDP-4-dehydro-beta-L-rhamnose. Reaction R06514.
4. dTDP-4-dehydro-beta-L-rhamnose => dTDP-L-rhamnose. Reaction R02777.

UDP-ManNAcA biosynthesis, UDP-GlcNAc => UDP-ManNAcA (module M01014, complete in this genome):
1. UDP-N-acetyl-alpha-D-glucosamine <=> UDP-N-acetyl-D-mannosamine (R00420, EC 5.1.3.14). Catalysed by UDP-N-acetylglucosamine 2-epimerase (non-hydrolysing): C4K32_4483.
2. UDP-N-acetyl-D-mannosamine => UDP-N-acetyl-D-mannosaminouronate. UDP-N-acetyl-D-mannosamine + 2 NAD+ + H2O <=> UDP-N-acetyl-D-mannosaminouronate + 2 NADH + 2 H+ (R03317, EC 1.1.1.336). Catalysed by UDP-N-acetyl-D-mannosaminuronic acid dehydrogenase: C4K32_4482.

ADP-LDmanHep biosynthesis, sedoheptulose-7P => ADP-LDmanHep (module M00064, partly present):
1. Sedoheptulose 7-phosphate <=> D-glycero-beta-D-manno-Heptose 7-phosphate (R05645, EC 5.3.1.28). Catalysed by D-sedoheptulose 7-phosphate isomerase: C4K32_5163.
2. D-glycero-beta-D-manno-Heptose 7-phosphate => D-glycero-beta-D-manno-Heptose 1,7-bisphosphate. ATP + D-glycero-beta-D-manno-Heptose 7-phosphate <=> ADP + D-glycero-beta-D-manno-Heptose 1,7-bisphosphate (R05646, EC 2.7.1.167). Catalysed by D-beta-D-heptose 7-phosphate kinase / D-beta-D-heptose 1-phosphate adenosyltransferase: C4K32_0536.
3. D-glycero-beta-D-manno-Heptose 1,7-bisphosphate => D-glycero-beta-D-manno-Heptose 1-phosphate. D-glycero-beta-D-manno-Heptose 1,7-bisphosphate + H2O <=> D-glycero-beta-D-manno-Heptose 1-phosphate + Orthophosphate (R05647, EC 3.1.3.82). Catalysed by D-glycero-D-manno-heptose 1,7-bisphosphate phosphatase: C4K32_0011.
4. D-glycero-beta-D-manno-Heptose 1-phosphate => ADP-D-glycero-beta-D-manno-heptose. ATP + D-glycero-beta-D-manno-Heptose 1-phosphate <=> Diphosphate + ADP-D-glycero-beta-D-manno-heptose (R05644, EC 2.7.7.70). Catalysed by D-beta-D-heptose 7-phosphate kinase / D-beta-D-heptose 1-phosphate adenosyltransferase: C4K32_0536.
5. ADP-D-glycero-beta-D-manno-heptose => ADP-L-glycero-beta-D-manno-heptose. Reaction R05176.

CDP-Abe biosynthesis, Glc-1P => CDP-Abe (module M01030, partly present):
1. D-Glucose 1-phosphate => CDP-glucose. CTP + D-Glucose 1-phosphate <=> Diphosphate + CDP-glucose (R00956, EC 2.7.7.33). Catalysed by glucose-1-phosphate cytidylyltransferase: C4K32_1690.
2. CDP-glucose => CDP-4-dehydro-6-deoxy-D-glucose. CDP-glucose <=> CDP-4-dehydro-6-deoxy-D-glucose + H2O (R02426, EC 4.2.1.45). Catalysed by CDP-glucose 4,6-dehydratase: C4K32_1691.
3. CDP-4-dehydro-6-deoxy-D-glucose => CDP-4-dehydro-3,6-dideoxy-D-glucose. CDP-4-dehydro-3,6-dideoxy-D-glucose + NAD+ + H2O <=> CDP-4-dehydro-6-deoxy-D-glucose + NADH + H+ (R03391, EC 1.17.1.1). Catalysed by CDP-4-dehydro-6-deoxyglucose reductase, E3: C4K32_6044. Alternatively: CDP-4-dehydro-3,6-dideoxy-D-glucose + NADP+ + H2O <=> CDP-4-dehydro-6-deoxy-D-glucose + NADPH + H+ (R03392, EC 1.17.1.1). Catalysed by CDP-4-dehydro-6-deoxyglucose reductase, E3: C4K32_6044.
4. CDP-4-dehydro-3,6-dideoxy-D-glucose => CDP-abequose. Reaction R08711.

GDP-DDmanHep biosynthesis, sedoheptulose-7P => GDP-DDmanHep (module M01028, partly present):
1. Sedoheptulose 7-phosphate <=> D-glycero-alpha-D-manno-Heptose 7-phosphate (R09769, EC 5.3.1.28). Catalysed by D-sedoheptulose 7-phosphate isomerase: C4K32_5163.
2. D-glycero-alpha-D-manno-Heptose 7-phosphate => D-glycero-alpha-D-manno-Heptose 1,7-bisphosphate. Reaction R09770.
3. D-glycero-alpha-D-manno-Heptose 1,7-bisphosphate => D-glycero-alpha-D-manno-Heptose 1-phosphate. D-glycero-alpha-D-manno-Heptose 1,7-bisphosphate + H2O <=> D-glycero-alpha-D-manno-Heptose 1-phosphate + Orthophosphate (R09771, EC 3.1.3.83). Catalysed by D-glycero-D-manno-heptose 1,7-bisphosphate phosphatase: C4K32_0011.
4. D-glycero-alpha-D-manno-Heptose 1-phosphate => GDP-D-glycero-alpha-D-manno-heptose. Reaction R09772.

Further reactions:
* UDP-N-acetyl-alpha-D-glucosamine => UDP-2-acetamido-2,6-dideoxy-beta-L-arabino-hexos-4-ulose. UDP-N-acetyl-alpha-D-glucosamine <=> UDP-2-acetamido-2,6-dideoxy-beta-L-arabino-hexos-4-ulose + H2O (R09697, EC 4.2.1.115). Catalysed by UDP-N-acetylglucosamine 4,6-dehydratase: C4K32_1698.
* UDP-N-acetyl-alpha-D-glucosamine => UDP-2-acetamido-4-dehydro-2,6-dideoxyglucose. UDP-N-acetyl-alpha-D-glucosamine <=> UDP-2-acetamido-4-dehydro-2,6-dideoxyglucose + H2O (R10266, EC 4.2.1.135). Catalysed by UDP-N-acetylglucosamine 4,6-dehydratase: C4K32_4469.
* UDP-glucuronate <=> UDP-D-galacturonate (R01385, EC 5.1.3.6). Catalysed by UDP-glucuronate 4-epimerase: C4K32_3054.
* UDP-glucose <=> UDP-alpha-D-galactose (R00291, EC 5.1.3.2). Catalysed by UDP-glucose 4-epimerase: C4K32_5598.
* GDP-mannose => GDP-D-mannuronate. GDP-mannose + H2O + 2 NAD+ <=> GDP-D-mannuronate + 2 NADH + 2 H+ (R00880, EC 1.1.1.132). Catalysed by GDP-mannose 6-dehydrogenase: C4K32_1103.
* alpha-D-Glucose 6-phosphate <=> D-Fructose 6-phosphate (R13199, EC 5.3.1.9). Catalysed by glucose-6-phosphate isomerase: C4K32_5351.
* N-Acetyl-D-glucosamine => N-Acetyl-alpha-D-glucosamine 1-phosphate. N-Acetyl-D-glucosamine + ATP <=> N-Acetyl-alpha-D-glucosamine 1-phosphate + ADP (R08968, EC 2.7.1.162, 2.7.1.-). Catalysed by N-acetylmuramate 1-kinase: C4K32_5698.
* D-Fructose => D-Fructose 6-phosphate. ATP + D-Fructose <=> ADP + D-Fructose 6-phosphate (R00760, EC 2.7.1.4). Catalysed by fructokinase: C4K32_3058.

Modules complete in this genome:
* CMP-KDO biosynthesis, ribulose-5P => CMP-KDO (M00063)
* UDP-Glc biosynthesis, Glc => UDP-Glc (M00549)
* Und-P-alpha-L-Ara4N biosynthesis, UDP-Glc => UDP-L-Ara4FN => Und-P-alpha-L-Ara4N (M00761)
* dTDP-L-Rha biosynthesis, Glc-1P => dTDP-L-Rha (M00793)
* UDP-GlcNAc biosynthesis, prokaryotes, Fru-6P => UDP-GlcNAc (M00909)
* UDP-MurNAc biosynthesis, Fru-6P => UDP-MurNAc (M00995)
* UDP-GlcA/GalA biosynthesis, UDP-Glc => UDP-GlcA => UDP-GalA (M00999)
* UDP-ManNAcA biosynthesis, UDP-GlcNAc => UDP-ManNAcA (M01014)
* UDP-MurNAc biosynthesis, anhMurNAc => UDP-MurNAc (M00996)
* GDP-Man biosynthesis, Fru-6P => GDP-Man (M01000)
* GDP-6-deoxy-Tal biosynthesis, GDP-Man => GDP-6-deoxy-Tal (M01019)
